One subsystem of genome2 (anttonalberdi/metadeep), a genome-scale metabolic model of an organism or community that the file does not name: 9 reactions and 7 genes.
The model file names no subsystems; reactions are grouped by the subsystem or pathway that their identifiers have in BiGG, VMH, KEGG or MetaCyc, so a group may be only a fragment of its pathway.

- sirohydrochlorin + Co2+ -> cobalt-sirohydrochlorin + 2 H+ in the cytosol. sirohydrochlorin cobaltochelatase, encoded by NODE_68_length_134166_cov_40.564033_45.
- S-adenosyl-L-methionine + cobalt-sirohydrochlorin -> H+ + S-adenosyl-L-homocysteine + cobalt-factor III in the cytosol. cobalt-sirohydrochlorin (C20)-methyltransferase, encoded by NODE_271_length_69545_cov_38.920996_38.
- cobalt-factor III + a reduced two electron carrier <-> cobalt-precorrin-3 + an oxidized electron carrier in the cytosol. RXN-14315, no gene assigned.
- S-adenosyl-L-methionine + cobalt-precorrin-3 -> cobalt-precorrin-4 + S-adenosyl-L-homocysteine in the cytosol. precorrin-3B C17-methyltransferase, no gene assigned.
- S-adenosyl-L-methionine + cobalt-precorrin-4 -> S-adenosyl-L-homocysteine + cobalt-precorrin-5A + H+ in the cytosol. cobalt precorrin-4 (C11)-methyltransferase, encoded by NODE_271_length_69545_cov_38.920996_34.
- cobalt-precorrin-5A + H2O <-> H+ + cobalt-precorrin-5B + acetaldehyde in the cytosol. cobalt-precorrin 5A hydrolase, encoded by NODE_2209_length_17920_cov_42.317324_6.
- S-adenosyl-L-methionine + cobalt-precorrin-5B -> cobalt-precorrin-6A + S-adenosyl-L-homocysteine in the cytosol. cobalt-precorrin-5B (C1)-methyltransferase, encoded by NODE_271_length_69545_cov_38.920996_36.
- cobalt-precorrin-8 <-> cobyrinate + H+ in the cytosol. cobalt-precorrin-8 methylmutase, encoded by NODE_271_length_69545_cov_38.920996_24.
- cobyrinate + 2 L-glutamine + 2 ATP + 2 H2O -> cob(II)yrinate a,c-diamide + 2 L-glutamate + 2 ADP + 2 phosphate + 2 H+ in the cytosol. cobyrinate A,C-diamide synthase, encoded by NODE_271_length_69545_cov_38.920996_31.

Subsystem: adenosylcobalamin biosynthesis I (anaerobic)